One subsystem of Model Exported from COBRA Toolbox (hongzhonglu/yeast_GEM_multi_omics_analysis), a genome-scale metabolic model of Saccharomyces cerevisiae S288C: 344 reactions and 24 genes (part 1 of 3).

reaction | equation | compartment | EC | gene rule | PMID
choline kinase | ATP + choline => ADP + choline phosphate + H+ | cytoplasm | - | CKI1 | -
choline phosphate cytididyltransferase | choline phosphate + CTP + H+ => CDP-choline + diphosphate | cytoplasm | - | PCT1 | -
ethanolamine kinase | ATP + ethanolamine => ADP + H+ + O-phosphoethanolamine | cytoplasm | - | EKI1 or CKI1 | -
phosphoethanolamine cytidyltransferase | CTP + H+ + O-phosphoethanolamine => CDP-ethanolamine + diphosphate | cytoplasm | - | ECT1 | -
glycerol-3-phosphate dehydrogenase (NAD) | dihydroxyacetone phosphate + H+ + NADH => glycerol 3-phosphate + NAD | cytoplasm | - | GPD1 or GPD2 | -
acyl dhap reductase (16:0), ER membrane | H+ + NADPH + acylglycerone phosphate (16:0) => NADP(+) + 1-acyl-sn-glycerol 3-phosphate (16:0) | cytoplasm | - | AYR1 | -
acyl dhap reductase (16:1), ER membrane | H+ + NADPH + acylglycerone phosphate (16:1) => NADP(+) + 1-acyl-sn-glycerol 3-phosphate (16:1) | cytoplasm | - | AYR1 | -
acyl dhap reductase (18:0), ER membrane | H+ + NADPH + acylglycerone phosphate (18:0) => NADP(+) + 1-acyl-sn-glycerol 3-phosphate (18:0) | cytoplasm | - | AYR1 | -
acyl dhap reductase (18:1), ER membrane | H+ + NADPH + acylglycerone phosphate (18:1) => NADP(+) + 1-acyl-sn-glycerol 3-phosphate (18:1) | cytoplasm | - | AYR1 | -
acyl dhap reductase (16:0), lipid particle | H+ + acylglycerone phosphate (16:0) + NADPH => 1-acyl-sn-glycerol 3-phosphate (16:0) + NADP(+) | cytoplasm | - | AYR1 | -
acyl dhap reductase (16:1), lipid particle | H+ + acylglycerone phosphate (16:1) + NADPH => 1-acyl-sn-glycerol 3-phosphate (16:1) + NADP(+) | cytoplasm | - | AYR1 | -
acyl dhap reductase (18:0), lipid particle | H+ + acylglycerone phosphate (18:0) + NADPH => 1-acyl-sn-glycerol 3-phosphate (18:0) + NADP(+) | cytoplasm | - | AYR1 | -
acyl dhap reductase (18:1), lipid particle | H+ + acylglycerone phosphate (18:1) + NADPH => 1-acyl-sn-glycerol 3-phosphate (18:1) + NADP(+) | cytoplasm | - | AYR1 | -
CDP-diacylglycerol synthase (1-16:0, 2-16:1), ER membrane | H+ + phosphatidate (1-16:0, 2-16:1) + CTP <=> diphosphate + CDP-diacylglycerol (1-16:0, 2-16:1) | cytoplasm | - | CDS1 | -
PS synthase (1-16:0, 2-16:1), ER membrane | CDP-diacylglycerol (1-16:0, 2-16:1) + L-serine => 2 H+ + CMP + phosphatidyl-L-serine (1-16:0, 2-16:1) | cytoplasm | - | CHO1 | -
CDP-diacylglycerol synthase (1-16:1, 2-16:1), ER membrane | H+ + phosphatidate (1-16:1, 2-16:1) + CTP <=> diphosphate + CDP-diacylglycerol (1-16:1, 2-16:1) | cytoplasm | - | CDS1 | -
PS synthase (1-16:1, 2-16:1), ER membrane | CDP-diacylglycerol (1-16:1, 2-16:1) + L-serine => 2 H+ + CMP + phosphatidyl-L-serine (1-16:1, 2-16:1) | cytoplasm | - | CHO1 | -
CDP-diacylglycerol synthase (1-18:0, 2-16:1), ER membrane | H+ + phosphatidate (1-18:0, 2-16:1) + CTP <=> diphosphate + CDP-diacylglycerol (1-18:0, 2-16:1) | cytoplasm | - | CDS1 | -
PS synthase (1-18:0, 2-16:1), ER membrane | CDP-diacylglycerol (1-18:0, 2-16:1) + L-serine => 2 H+ + CMP + phosphatidyl-L-serine (1-18:0, 2-16:1) | cytoplasm | - | CHO1 | -
CDP-diacylglycerol synthase (1-16:0, 2-18:1), ER membrane | H+ + phosphatidate (1-16:0, 2-18:1) + CTP <=> diphosphate + CDP-diacylglycerol (1-16:0, 2-18:1) | cytoplasm | - | CDS1 | -
PS synthase (1-16:0, 2-18:1), ER membrane | CDP-diacylglycerol (1-16:0, 2-18:1) + L-serine => 2 H+ + CMP + phosphatidyl-L-serine (1-16:0, 2-18:1) | cytoplasm | - | CHO1 | -
CDP-diacylglycerol synthase (1-18:0, 2-16:1), mitochondrial membrane | CTP + H+ + phosphatidate (1-18:0, 2-16:1) <=> diphosphate + CDP-diacylglycerol (1-18:0, 2-16:1) | cytoplasm | - | CDS1 | -
CL synthase (1-18:0, 2-16:1, 3-16:0, 4-16:1), mitochondrial membrane | CDP-diacylglycerol (1-18:0, 2-16:1) + phosphatidylglycerol (1-16:0, 2-16:1) => 2 H+ + CMP + cardiolipin (1-18:0, 2-16:1, 3-16:0, 4-16:1) | cytoplasm | - | CRD1 | -
CL synthase (1-18:0, 2-16:1, 3-16:1, 4-16:1), mitochondrial membrane | CDP-diacylglycerol (1-18:0, 2-16:1) + phosphatidylglycerol (1-16:1, 2-16:1) => 2 H+ + CMP + cardiolipin (1-18:0, 2-16:1, 3-16:1, 4-16:1) | cytoplasm | - | CRD1 | -
MLCL (1-18:0, 2-16:1, 4-16:1):PC (1-16:0, 2-16:1) acyltransferase, mitochondrial membrane | monolysocardiolipin (1-18:0, 2-16:1, 4-16:1) + phosphatidylcholine (1-16:0, 2-16:1) <=> cardiolipin (1-18:0, 2-16:1, 3-16:1, 4-16:1) + 1-acylglycerophosphocholine (16:0) | cytoplasm | - | TAZ1 | -
MLCL (1-18:0, 2-16:1, 4-16:1):PC (1-16:1, 2-16:1) acyltransferase, mitochondrial membrane | monolysocardiolipin (1-18:0, 2-16:1, 4-16:1) + phosphatidylcholine (1-16:1, 2-16:1) <=> cardiolipin (1-18:0, 2-16:1, 3-16:1, 4-16:1) + 1-acylglycerophosphocholine (16:1) | cytoplasm | - | TAZ1 | -
MLCL (1-18:0, 2-16:1, 4-16:1):PC (1-18:0, 2-16:1) acyltransferase, mitochondrial membrane | monolysocardiolipin (1-18:0, 2-16:1, 4-16:1) + phosphatidylcholine (1-18:0, 2-16:1) <=> cardiolipin (1-18:0, 2-16:1, 3-16:1, 4-16:1) + 1-acylglycerophosphocholine (18:0) | cytoplasm | - | TAZ1 | -
MLCL (1-18:0, 2-16:1, 4-16:1):PC (1-18:1, 2-16:1) acyltransferase, mitochondrial membrane | monolysocardiolipin (1-18:0, 2-16:1, 4-16:1) + phosphatidylcholine (1-18:1, 2-16:1) <=> cardiolipin (1-18:0, 2-16:1, 3-16:1, 4-16:1) + 1-acylglycerophosphocholine (18:1) | cytoplasm | - | TAZ1 | -
MLCL (2-16:1, 3-16:0, 4-16:1):PC (1-18:1, 2-16:1) acyltransferase, mitochondrial membrane | monolysocardiolipin (2-16:1, 3-16:0, 4-16:1) + phosphatidylcholine (1-18:1, 2-16:1) <=> cardiolipin (1-16:1, 2-16:1, 3-16:0, 4-16:1) + 1-acylglycerophosphocholine (18:1) | cytoplasm | - | TAZ1 | -
MLCL (2-16:1, 3-16:0, 4-16:1):PC (1-16:0, 2-16:1) acyltransferase, mitochondrial membrane | monolysocardiolipin (2-16:1, 3-16:0, 4-16:1) + phosphatidylcholine (1-16:0, 2-16:1) <=> cardiolipin (1-16:1, 2-16:1, 3-16:0, 4-16:1) + 1-acylglycerophosphocholine (16:0) | cytoplasm | - | TAZ1 | -
MLCL (2-16:1, 3-16:0, 4-16:1):PC (1-16:1, 2-16:1) acyltransferase, mitochondrial membrane | monolysocardiolipin (2-16:1, 3-16:0, 4-16:1) + phosphatidylcholine (1-16:1, 2-16:1) <=> cardiolipin (1-16:1, 2-16:1, 3-16:0, 4-16:1) + 1-acylglycerophosphocholine (16:1) | cytoplasm | - | TAZ1 | -
MLCL (2-16:1, 3-16:0, 4-16:1):PC (1-18:0, 2-16:1) acyltransferase, mitochondrial membrane | monolysocardiolipin (2-16:1, 3-16:0, 4-16:1) + phosphatidylcholine (1-18:0, 2-16:1) <=> cardiolipin (1-16:1, 2-16:1, 3-16:0, 4-16:1) + 1-acylglycerophosphocholine (18:0) | cytoplasm | - | TAZ1 | -
MLCL (2-16:1, 3-16:0, 4-16:1):PC (1-18:0, 2-18:1) acyltransferase, mitochondrial membrane | monolysocardiolipin (2-16:1, 3-16:0, 4-16:1) + phosphatidylcholine (1-18:0, 2-18:1) <=> cardiolipin (1-18:1, 2-16:1, 3-16:0, 4-16:1) + 1-acylglycerophosphocholine (18:0) | cytoplasm | - | TAZ1 | -
MLCL (2-16:1, 3-16:0, 4-16:1):PC (1-16:0, 2-18:1) acyltransferase, mitochondrial membrane | monolysocardiolipin (2-16:1, 3-16:0, 4-16:1) + phosphatidylcholine (1-16:0, 2-18:1) <=> cardiolipin (1-18:1, 2-16:1, 3-16:0, 4-16:1) + 1-acylglycerophosphocholine (16:0) | cytoplasm | - | TAZ1 | -
MLCL (2-16:1, 3-16:0, 4-16:1):PC (1-16:1, 2-18:1) acyltransferase, mitochondrial membrane | monolysocardiolipin (2-16:1, 3-16:0, 4-16:1) + phosphatidylcholine (1-16:1, 2-18:1) <=> cardiolipin (1-18:1, 2-16:1, 3-16:0, 4-16:1) + 1-acylglycerophosphocholine (16:1) | cytoplasm | - | TAZ1 | -
MLCL (2-16:1, 3-16:0, 4-16:1):PC (1-18:1, 2-18:1) acyltransferase, mitochondrial membrane | monolysocardiolipin (2-16:1, 3-16:0, 4-16:1) + phosphatidylcholine (1-18:1, 2-18:1) <=> cardiolipin (1-18:1, 2-16:1, 3-16:0, 4-16:1) + 1-acylglycerophosphocholine (18:1) | cytoplasm | - | TAZ1 | -
MLCL (2-16:1, 3-16:1, 4-16:1):PC (1-18:1, 2-16:1) acyltransferase, mitochondrial membrane | monolysocardiolipin (2-16:1, 3-16:1, 4-16:1) + phosphatidylcholine (1-18:1, 2-16:1) <=> cardiolipin (1-16:1, 2-16:1, 3-16:1, 4-16:1) + 1-acylglycerophosphocholine (18:1) | cytoplasm | - | TAZ1 | -
MLCL (2-16:1, 3-16:1, 4-16:1):PC (1-16:0, 2-16:1) acyltransferase, mitochondrial membrane | monolysocardiolipin (2-16:1, 3-16:1, 4-16:1) + phosphatidylcholine (1-16:0, 2-16:1) <=> cardiolipin (1-16:1, 2-16:1, 3-16:1, 4-16:1) + 1-acylglycerophosphocholine (16:0) | cytoplasm | - | TAZ1 | -
MLCL (2-16:1, 3-16:1, 4-16:1):PC (1-16:1, 2-16:1) acyltransferase, mitochondrial membrane | monolysocardiolipin (2-16:1, 3-16:1, 4-16:1) + phosphatidylcholine (1-16:1, 2-16:1) <=> cardiolipin (1-16:1, 2-16:1, 3-16:1, 4-16:1) + 1-acylglycerophosphocholine (16:1) | cytoplasm | - | TAZ1 | -
MLCL (2-16:1, 3-16:1, 4-16:1):PC (1-18:0, 2-16:1) acyltransferase, mitochondrial membrane | monolysocardiolipin (2-16:1, 3-16:1, 4-16:1) + phosphatidylcholine (1-18:0, 2-16:1) <=> cardiolipin (1-16:1, 2-16:1, 3-16:1, 4-16:1) + 1-acylglycerophosphocholine (18:0) | cytoplasm | - | TAZ1 | -
MLCL (1-16:1, 2-16:1, 4-16:1):PC (1-16:0, 2-16:1) acyltransferase, mitochondrial membrane | monolysocardiolipin (1-16:1, 2-16:1, 4-16:1) + phosphatidylcholine (1-16:0, 2-16:1) <=> cardiolipin (1-16:1, 2-16:1, 3-16:1, 4-16:1) + 1-acylglycerophosphocholine (16:0) | cytoplasm | - | TAZ1 | -
MLCL (1-16:1, 2-16:1, 4-16:1):PC (1-16:1, 2-16:1) acyltransferase, mitochondrial membrane | monolysocardiolipin (1-16:1, 2-16:1, 4-16:1) + phosphatidylcholine (1-16:1, 2-16:1) <=> cardiolipin (1-16:1, 2-16:1, 3-16:1, 4-16:1) + 1-acylglycerophosphocholine (16:1) | cytoplasm | - | TAZ1 | -
MLCL (1-16:1, 2-16:1, 4-16:1):PC (1-18:0, 2-16:1) acyltransferase, mitochondrial membrane | monolysocardiolipin (1-16:1, 2-16:1, 4-16:1) + phosphatidylcholine (1-18:0, 2-16:1) <=> cardiolipin (1-16:1, 2-16:1, 3-16:1, 4-16:1) + 1-acylglycerophosphocholine (18:0) | cytoplasm | - | TAZ1 | -
MLCL (1-16:1, 2-16:1, 4-16:1):PC (1-18:1, 2-16:1) acyltransferase, mitochondrial membrane | monolysocardiolipin (1-16:1, 2-16:1, 4-16:1) + phosphatidylcholine (1-18:1, 2-16:1) <=> cardiolipin (1-16:1, 2-16:1, 3-16:1, 4-16:1) + 1-acylglycerophosphocholine (18:1) | cytoplasm | - | TAZ1 | -
MLCL (2-16:1, 3-16:1, 4-16:1):PC (1-18:1, 2-18:1) acyltransferase, mitochondrial membrane | monolysocardiolipin (2-16:1, 3-16:1, 4-16:1) + phosphatidylcholine (1-18:1, 2-18:1) <=> cardiolipin (1-18:1, 2-16:1, 3-16:1, 4-16:1) + 1-acylglycerophosphocholine (18:1) | cytoplasm | - | TAZ1 | -
MLCL (2-16:1, 3-16:1, 4-16:1):PC (1-16:0, 2-18:1) acyltransferase, mitochondrial membrane | monolysocardiolipin (2-16:1, 3-16:1, 4-16:1) + phosphatidylcholine (1-16:0, 2-18:1) <=> cardiolipin (1-18:1, 2-16:1, 3-16:1, 4-16:1) + 1-acylglycerophosphocholine (16:0) | cytoplasm | - | TAZ1 | -
MLCL (2-16:1, 3-16:1, 4-16:1):PC (1-16:1, 2-18:1) acyltransferase, mitochondrial membrane | monolysocardiolipin (2-16:1, 3-16:1, 4-16:1) + phosphatidylcholine (1-16:1, 2-18:1) <=> cardiolipin (1-18:1, 2-16:1, 3-16:1, 4-16:1) + 1-acylglycerophosphocholine (16:1) | cytoplasm | - | TAZ1 | -
MLCL (2-16:1, 3-16:1, 4-16:1):PC (1-18:0, 2-18:1) acyltransferase, mitochondrial membrane | monolysocardiolipin (2-16:1, 3-16:1, 4-16:1) + phosphatidylcholine (1-18:0, 2-18:1) <=> cardiolipin (1-18:1, 2-16:1, 3-16:1, 4-16:1) + 1-acylglycerophosphocholine (18:0) | cytoplasm | - | TAZ1 | -
MLCL (1-18:1, 2-16:1, 4-16:1):PC (1-16:0, 2-16:1) acyltransferase, mitochondrial membrane | monolysocardiolipin (1-18:1, 2-16:1, 4-16:1) + phosphatidylcholine (1-16:0, 2-16:1) <=> cardiolipin (1-18:1, 2-16:1, 3-16:1, 4-16:1) + 1-acylglycerophosphocholine (16:0) | cytoplasm | - | TAZ1 | -
MLCL (1-18:1, 2-16:1, 4-16:1):PC (1-16:1, 2-16:1) acyltransferase, mitochondrial membrane | monolysocardiolipin (1-18:1, 2-16:1, 4-16:1) + phosphatidylcholine (1-16:1, 2-16:1) <=> cardiolipin (1-18:1, 2-16:1, 3-16:1, 4-16:1) + 1-acylglycerophosphocholine (16:1) | cytoplasm | - | TAZ1 | -
MLCL (1-18:1, 2-16:1, 4-16:1):PC (1-18:0, 2-16:1) acyltransferase, mitochondrial membrane | monolysocardiolipin (1-18:1, 2-16:1, 4-16:1) + phosphatidylcholine (1-18:0, 2-16:1) <=> cardiolipin (1-18:1, 2-16:1, 3-16:1, 4-16:1) + 1-acylglycerophosphocholine (18:0) | cytoplasm | - | TAZ1 | -
MLCL (1-18:1, 2-16:1, 4-16:1):PC (1-18:1, 2-16:1) acyltransferase, mitochondrial membrane | monolysocardiolipin (1-18:1, 2-16:1, 4-16:1) + phosphatidylcholine (1-18:1, 2-16:1) <=> cardiolipin (1-18:1, 2-16:1, 3-16:1, 4-16:1) + 1-acylglycerophosphocholine (18:1) | cytoplasm | - | TAZ1 | -
MLCL (2-16:1, 3-18:0, 4-16:1):PC (1-18:1, 2-16:1) acyltransferase, mitochondrial membrane | monolysocardiolipin (2-16:1, 3-18:0, 4-16:1) + phosphatidylcholine (1-18:1, 2-16:1) <=> cardiolipin (1-16:1, 2-16:1, 3-18:0, 4-16:1) + 1-acylglycerophosphocholine (18:1) | cytoplasm | - | TAZ1 | -
MLCL (2-16:1, 3-18:0, 4-16:1):PC (1-16:0, 2-16:1) acyltransferase, mitochondrial membrane | monolysocardiolipin (2-16:1, 3-18:0, 4-16:1) + phosphatidylcholine (1-16:0, 2-16:1) <=> cardiolipin (1-16:1, 2-16:1, 3-18:0, 4-16:1) + 1-acylglycerophosphocholine (16:0) | cytoplasm | - | TAZ1 | -
MLCL (2-16:1, 3-18:0, 4-16:1):PC (1-16:1, 2-16:1) acyltransferase, mitochondrial membrane | monolysocardiolipin (2-16:1, 3-18:0, 4-16:1) + phosphatidylcholine (1-16:1, 2-16:1) <=> cardiolipin (1-16:1, 2-16:1, 3-18:0, 4-16:1) + 1-acylglycerophosphocholine (16:1) | cytoplasm | - | TAZ1 | -
MLCL (2-16:1, 3-18:0, 4-16:1):PC (1-18:0, 2-16:1) acyltransferase, mitochondrial membrane | monolysocardiolipin (2-16:1, 3-18:0, 4-16:1) + phosphatidylcholine (1-18:0, 2-16:1) <=> cardiolipin (1-16:1, 2-16:1, 3-18:0, 4-16:1) + 1-acylglycerophosphocholine (18:0) | cytoplasm | - | TAZ1 | -
MLCL (2-16:1, 3-18:0, 4-16:1):PC (1-18:0, 2-18:1) acyltransferase, mitochondrial membrane | monolysocardiolipin (2-16:1, 3-18:0, 4-16:1) + phosphatidylcholine (1-18:0, 2-18:1) <=> cardiolipin (1-18:1, 2-16:1, 3-18:0, 4-16:1) + 1-acylglycerophosphocholine (18:0) | cytoplasm | - | TAZ1 | -
MLCL (2-16:1, 3-18:0, 4-16:1):PC (1-16:0, 2-18:1) acyltransferase, mitochondrial membrane | monolysocardiolipin (2-16:1, 3-18:0, 4-16:1) + phosphatidylcholine (1-16:0, 2-18:1) <=> cardiolipin (1-18:1, 2-16:1, 3-18:0, 4-16:1) + 1-acylglycerophosphocholine (16:0) | cytoplasm | - | TAZ1 | -
MLCL (2-16:1, 3-18:0, 4-16:1):PC (1-16:1, 2-18:1) acyltransferase, mitochondrial membrane | monolysocardiolipin (2-16:1, 3-18:0, 4-16:1) + phosphatidylcholine (1-16:1, 2-18:1) <=> cardiolipin (1-18:1, 2-16:1, 3-18:0, 4-16:1) + 1-acylglycerophosphocholine (16:1) | cytoplasm | - | TAZ1 | -
MLCL (2-16:1, 3-18:0, 4-16:1):PC (1-18:1, 2-18:1) acyltransferase, mitochondrial membrane | monolysocardiolipin (2-16:1, 3-18:0, 4-16:1) + phosphatidylcholine (1-18:1, 2-18:1) <=> cardiolipin (1-18:1, 2-16:1, 3-18:0, 4-16:1) + 1-acylglycerophosphocholine (18:1) | cytoplasm | - | TAZ1 | -
MLCL (2-16:1, 3-18:1, 4-16:1):PC (1-18:1, 2-16:1) acyltransferase, mitochondrial membrane | monolysocardiolipin (2-16:1, 3-18:1, 4-16:1) + phosphatidylcholine (1-18:1, 2-16:1) <=> cardiolipin (1-16:1, 2-16:1, 3-18:1, 4-16:1) + 1-acylglycerophosphocholine (18:1) | cytoplasm | - | TAZ1 | -
MLCL (2-16:1, 3-18:1, 4-16:1):PC (1-16:0, 2-16:1) acyltransferase, mitochondrial membrane | monolysocardiolipin (2-16:1, 3-18:1, 4-16:1) + phosphatidylcholine (1-16:0, 2-16:1) <=> cardiolipin (1-16:1, 2-16:1, 3-18:1, 4-16:1) + 1-acylglycerophosphocholine (16:0) | cytoplasm | - | TAZ1 | -
MLCL (2-16:1, 3-18:1, 4-16:1):PC (1-16:1, 2-16:1) acyltransferase, mitochondrial membrane | monolysocardiolipin (2-16:1, 3-18:1, 4-16:1) + phosphatidylcholine (1-16:1, 2-16:1) <=> cardiolipin (1-16:1, 2-16:1, 3-18:1, 4-16:1) + 1-acylglycerophosphocholine (16:1) | cytoplasm | - | TAZ1 | -
MLCL (2-16:1, 3-18:1, 4-16:1):PC (1-18:0, 2-16:1) acyltransferase, mitochondrial membrane | monolysocardiolipin (2-16:1, 3-18:1, 4-16:1) + phosphatidylcholine (1-18:0, 2-16:1) <=> cardiolipin (1-16:1, 2-16:1, 3-18:1, 4-16:1) + 1-acylglycerophosphocholine (18:0) | cytoplasm | - | TAZ1 | -
MLCL (1-16:1, 2-16:1, 4-16:1):PC (1-16:0, 2-18:1) acyltransferase, mitochondrial membrane | monolysocardiolipin (1-16:1, 2-16:1, 4-16:1) + phosphatidylcholine (1-16:0, 2-18:1) <=> cardiolipin (1-16:1, 2-16:1, 3-18:1, 4-16:1) + 1-acylglycerophosphocholine (16:0) | cytoplasm | - | TAZ1 | -
MLCL (1-16:1, 2-16:1, 4-16:1):PC (1-16:1, 2-18:1) acyltransferase, mitochondrial membrane | monolysocardiolipin (1-16:1, 2-16:1, 4-16:1) + phosphatidylcholine (1-16:1, 2-18:1) <=> cardiolipin (1-16:1, 2-16:1, 3-18:1, 4-16:1) + 1-acylglycerophosphocholine (16:1) | cytoplasm | - | TAZ1 | -
MLCL (1-16:1, 2-16:1, 4-16:1):PC (1-18:0, 2-18:1) acyltransferase, mitochondrial membrane | monolysocardiolipin (1-16:1, 2-16:1, 4-16:1) + phosphatidylcholine (1-18:0, 2-18:1) <=> cardiolipin (1-16:1, 2-16:1, 3-18:1, 4-16:1) + 1-acylglycerophosphocholine (18:0) | cytoplasm | - | TAZ1 | -
MLCL (1-16:1, 2-16:1, 4-16:1):PC (1-18:1, 2-18:1) acyltransferase, mitochondrial membrane | monolysocardiolipin (1-16:1, 2-16:1, 4-16:1) + phosphatidylcholine (1-18:1, 2-18:1) <=> cardiolipin (1-16:1, 2-16:1, 3-18:1, 4-16:1) + 1-acylglycerophosphocholine (18:1) | cytoplasm | - | TAZ1 | -
MLCL (2-16:1, 3-18:1, 4-16:1):PC (1-18:1, 2-18:1) acyltransferase, mitochondrial membrane | monolysocardiolipin (2-16:1, 3-18:1, 4-16:1) + phosphatidylcholine (1-18:1, 2-18:1) <=> cardiolipin (1-18:1, 2-16:1, 3-18:1, 4-16:1) + 1-acylglycerophosphocholine (18:1) | cytoplasm | - | TAZ1 | -
MLCL (2-16:1, 3-18:1, 4-16:1):PC (1-16:0, 2-18:1) acyltransferase, mitochondrial membrane | monolysocardiolipin (2-16:1, 3-18:1, 4-16:1) + phosphatidylcholine (1-16:0, 2-18:1) <=> cardiolipin (1-18:1, 2-16:1, 3-18:1, 4-16:1) + 1-acylglycerophosphocholine (16:0) | cytoplasm | - | TAZ1 | -
MLCL (2-16:1, 3-18:1, 4-16:1):PC (1-16:1, 2-18:1) acyltransferase, mitochondrial membrane | monolysocardiolipin (2-16:1, 3-18:1, 4-16:1) + phosphatidylcholine (1-16:1, 2-18:1) <=> cardiolipin (1-18:1, 2-16:1, 3-18:1, 4-16:1) + 1-acylglycerophosphocholine (16:1) | cytoplasm | - | TAZ1 | -
MLCL (2-16:1, 3-18:1, 4-16:1):PC (1-18:0, 2-18:1) acyltransferase, mitochondrial membrane | monolysocardiolipin (2-16:1, 3-18:1, 4-16:1) + phosphatidylcholine (1-18:0, 2-18:1) <=> cardiolipin (1-18:1, 2-16:1, 3-18:1, 4-16:1) + 1-acylglycerophosphocholine (18:0) | cytoplasm | - | TAZ1 | -
MLCL (1-18:1, 2-16:1, 4-16:1):PC (1-16:0, 2-18:1) acyltransferase, mitochondrial membrane | monolysocardiolipin (1-18:1, 2-16:1, 4-16:1) + phosphatidylcholine (1-16:0, 2-18:1) <=> cardiolipin (1-18:1, 2-16:1, 3-18:1, 4-16:1) + 1-acylglycerophosphocholine (16:0) | cytoplasm | - | TAZ1 | -
MLCL (1-18:1, 2-16:1, 4-16:1):PC (1-16:1, 2-18:1) acyltransferase, mitochondrial membrane | monolysocardiolipin (1-18:1, 2-16:1, 4-16:1) + phosphatidylcholine (1-16:1, 2-18:1) <=> cardiolipin (1-18:1, 2-16:1, 3-18:1, 4-16:1) + 1-acylglycerophosphocholine (16:1) | cytoplasm | - | TAZ1 | -
MLCL (1-18:1, 2-16:1, 4-16:1):PC (1-18:0, 2-18:1) acyltransferase, mitochondrial membrane | monolysocardiolipin (1-18:1, 2-16:1, 4-16:1) + phosphatidylcholine (1-18:0, 2-18:1) <=> cardiolipin (1-18:1, 2-16:1, 3-18:1, 4-16:1) + 1-acylglycerophosphocholine (18:0) | cytoplasm | - | TAZ1 | -
MLCL (1-18:1, 2-16:1, 4-16:1):PC (1-18:1, 2-18:1) acyltransferase, mitochondrial membrane | monolysocardiolipin (1-18:1, 2-16:1, 4-16:1) + phosphatidylcholine (1-18:1, 2-18:1) <=> cardiolipin (1-18:1, 2-16:1, 3-18:1, 4-16:1) + 1-acylglycerophosphocholine (18:1) | cytoplasm | - | TAZ1 | -
MLCL (2-16:1, 3-16:0, 4-18:1):PC (1-18:1, 2-16:1) acyltransferase, mitochondrial membrane | monolysocardiolipin (2-16:1, 3-16:0, 4-18:1) + phosphatidylcholine (1-18:1, 2-16:1) <=> cardiolipin (1-16:1, 2-16:1, 3-16:0, 4-18:1) + 1-acylglycerophosphocholine (18:1) | cytoplasm | - | TAZ1 | -
MLCL (2-16:1, 3-16:0, 4-18:1):PC (1-16:0, 2-16:1) acyltransferase, mitochondrial membrane | monolysocardiolipin (2-16:1, 3-16:0, 4-18:1) + phosphatidylcholine (1-16:0, 2-16:1) <=> cardiolipin (1-16:1, 2-16:1, 3-16:0, 4-18:1) + 1-acylglycerophosphocholine (16:0) | cytoplasm | - | TAZ1 | -
MLCL (2-16:1, 3-16:0, 4-18:1):PC (1-16:1, 2-16:1) acyltransferase, mitochondrial membrane | monolysocardiolipin (2-16:1, 3-16:0, 4-18:1) + phosphatidylcholine (1-16:1, 2-16:1) <=> cardiolipin (1-16:1, 2-16:1, 3-16:0, 4-18:1) + 1-acylglycerophosphocholine (16:1) | cytoplasm | - | TAZ1 | -
MLCL (2-16:1, 3-16:0, 4-18:1):PC (1-18:0, 2-16:1) acyltransferase, mitochondrial membrane | monolysocardiolipin (2-16:1, 3-16:0, 4-18:1) + phosphatidylcholine (1-18:0, 2-16:1) <=> cardiolipin (1-16:1, 2-16:1, 3-16:0, 4-18:1) + 1-acylglycerophosphocholine (18:0) | cytoplasm | - | TAZ1 | -
MLCL (2-16:1, 3-16:0, 4-18:1):PC (1-18:0, 2-18:1) acyltransferase, mitochondrial membrane | monolysocardiolipin (2-16:1, 3-16:0, 4-18:1) + phosphatidylcholine (1-18:0, 2-18:1) <=> cardiolipin (1-18:1, 2-16:1, 3-16:0, 4-18:1) + 1-acylglycerophosphocholine (18:0) | cytoplasm | - | TAZ1 | -
CL (1-18:1, 2-16:1, 3-16:0, 4-18:1) phospholipase (3-position), mitochondrial membrane | H2O + cardiolipin (1-18:1, 2-16:1, 3-16:0, 4-18:1) => H+ + palmitate + monolysocardiolipin (1-18:1, 2-16:1, 4-18:1) | cytoplasm | - | CLD1 | -
MLCL (1-18:1, 2-16:1, 4-18:1):PC (1-16:0, 2-16:1) acyltransferase, mitochondrial membrane | monolysocardiolipin (1-18:1, 2-16:1, 4-18:1) + phosphatidylcholine (1-16:0, 2-16:1) <=> cardiolipin (1-18:1, 2-16:1, 3-16:1, 4-18:1) + 1-acylglycerophosphocholine (16:0) | cytoplasm | - | TAZ1 | -
MLCL (2-16:1, 3-16:1, 4-18:1):PC (1-16:0, 2-18:1) acyltransferase, mitochondrial membrane | monolysocardiolipin (2-16:1, 3-16:1, 4-18:1) + phosphatidylcholine (1-16:0, 2-18:1) <=> cardiolipin (1-18:1, 2-16:1, 3-16:1, 4-18:1) + 1-acylglycerophosphocholine (16:0) | cytoplasm | - | TAZ1 | -
MLCL (2-16:1, 3-16:1, 4-18:1):PC (1-16:1, 2-18:1) acyltransferase, mitochondrial membrane | monolysocardiolipin (2-16:1, 3-16:1, 4-18:1) + phosphatidylcholine (1-16:1, 2-18:1) <=> cardiolipin (1-18:1, 2-16:1, 3-16:1, 4-18:1) + 1-acylglycerophosphocholine (16:1) | cytoplasm | - | TAZ1 | -
MLCL (2-16:1, 3-16:1, 4-18:1):PC (1-18:0, 2-18:1) acyltransferase, mitochondrial membrane | monolysocardiolipin (2-16:1, 3-16:1, 4-18:1) + phosphatidylcholine (1-18:0, 2-18:1) <=> cardiolipin (1-18:1, 2-16:1, 3-16:1, 4-18:1) + 1-acylglycerophosphocholine (18:0) | cytoplasm | - | TAZ1 | -
MLCL (2-16:1, 3-16:1, 4-18:1):PC (1-18:1, 2-18:1) acyltransferase, mitochondrial membrane | monolysocardiolipin (2-16:1, 3-16:1, 4-18:1) + phosphatidylcholine (1-18:1, 2-18:1) <=> cardiolipin (1-18:1, 2-16:1, 3-16:1, 4-18:1) + 1-acylglycerophosphocholine (18:1) | cytoplasm | - | TAZ1 | -
MLCL (1-18:1, 2-16:1, 4-18:1):PC (1-16:1, 2-16:1) acyltransferase, mitochondrial membrane | monolysocardiolipin (1-18:1, 2-16:1, 4-18:1) + phosphatidylcholine (1-16:1, 2-16:1) <=> cardiolipin (1-18:1, 2-16:1, 3-16:1, 4-18:1) + 1-acylglycerophosphocholine (16:1) | cytoplasm | - | TAZ1 | -
MLCL (1-18:1, 2-16:1, 4-18:1):PC (1-18:0, 2-16:1) acyltransferase, mitochondrial membrane | monolysocardiolipin (1-18:1, 2-16:1, 4-18:1) + phosphatidylcholine (1-18:0, 2-16:1) <=> cardiolipin (1-18:1, 2-16:1, 3-16:1, 4-18:1) + 1-acylglycerophosphocholine (18:0) | cytoplasm | - | TAZ1 | -
MLCL (1-18:1, 2-16:1, 4-18:1):PC (1-18:1, 2-16:1) acyltransferase, mitochondrial membrane | monolysocardiolipin (1-18:1, 2-16:1, 4-18:1) + phosphatidylcholine (1-18:1, 2-16:1) <=> cardiolipin (1-18:1, 2-16:1, 3-16:1, 4-18:1) + 1-acylglycerophosphocholine (18:1) | cytoplasm | - | TAZ1 | -
MLCL (2-16:1, 3-16:0, 4-18:1):PC (1-18:1, 2-18:1) acyltransferase, mitochondrial membrane | monolysocardiolipin (2-16:1, 3-16:0, 4-18:1) + phosphatidylcholine (1-18:1, 2-18:1) <=> cardiolipin (1-18:1, 2-16:1, 3-16:0, 4-18:1) + 1-acylglycerophosphocholine (18:1) | cytoplasm | - | TAZ1 | -
MLCL (2-16:1, 3-16:0, 4-18:1):PC (1-16:0, 2-18:1) acyltransferase, mitochondrial membrane | monolysocardiolipin (2-16:1, 3-16:0, 4-18:1) + phosphatidylcholine (1-16:0, 2-18:1) <=> cardiolipin (1-18:1, 2-16:1, 3-16:0, 4-18:1) + 1-acylglycerophosphocholine (16:0) | cytoplasm | - | TAZ1 | -
MLCL (2-16:1, 3-16:0, 4-18:1):PC (1-16:1, 2-18:1) acyltransferase, mitochondrial membrane | monolysocardiolipin (2-16:1, 3-16:0, 4-18:1) + phosphatidylcholine (1-16:1, 2-18:1) <=> cardiolipin (1-18:1, 2-16:1, 3-16:0, 4-18:1) + 1-acylglycerophosphocholine (16:1) | cytoplasm | - | TAZ1 | -
MLCL (2-16:1, 3-16:1, 4-18:1):PC (1-16:1, 2-16:1) acyltransferase, mitochondrial membrane | monolysocardiolipin (2-16:1, 3-16:1, 4-18:1) + phosphatidylcholine (1-16:1, 2-16:1) <=> cardiolipin (1-16:1, 2-16:1, 3-16:1, 4-18:1) + 1-acylglycerophosphocholine (16:1) | cytoplasm | - | TAZ1 | -
MLCL (2-16:1, 3-16:1, 4-18:1):PC (1-16:0, 2-16:1) acyltransferase, mitochondrial membrane | monolysocardiolipin (2-16:1, 3-16:1, 4-18:1) + phosphatidylcholine (1-16:0, 2-16:1) <=> cardiolipin (1-16:1, 2-16:1, 3-16:1, 4-18:1) + 1-acylglycerophosphocholine (16:0) | cytoplasm | - | TAZ1 | -
MLCL (2-16:1, 3-16:1, 4-18:1):PC (1-18:0, 2-16:1) acyltransferase, mitochondrial membrane | monolysocardiolipin (2-16:1, 3-16:1, 4-18:1) + phosphatidylcholine (1-18:0, 2-16:1) <=> cardiolipin (1-16:1, 2-16:1, 3-16:1, 4-18:1) + 1-acylglycerophosphocholine (18:0) | cytoplasm | - | TAZ1 | -
MLCL (2-16:1, 3-16:1, 4-18:1):PC (1-18:1, 2-16:1) acyltransferase, mitochondrial membrane | monolysocardiolipin (2-16:1, 3-16:1, 4-18:1) + phosphatidylcholine (1-18:1, 2-16:1) <=> cardiolipin (1-16:1, 2-16:1, 3-16:1, 4-18:1) + 1-acylglycerophosphocholine (18:1) | cytoplasm | - | TAZ1 | -
MLCL (1-16:1, 2-16:1, 4-18:1):PC (1-16:0, 2-16:1) acyltransferase, mitochondrial membrane | monolysocardiolipin (1-16:1, 2-16:1, 4-18:1) + phosphatidylcholine (1-16:0, 2-16:1) <=> cardiolipin (1-16:1, 2-16:1, 3-16:1, 4-18:1) + 1-acylglycerophosphocholine (16:0) | cytoplasm | - | TAZ1 | -
MLCL (1-16:1, 2-16:1, 4-18:1):PC (1-16:1, 2-16:1) acyltransferase, mitochondrial membrane | monolysocardiolipin (1-16:1, 2-16:1, 4-18:1) + phosphatidylcholine (1-16:1, 2-16:1) <=> cardiolipin (1-16:1, 2-16:1, 3-16:1, 4-18:1) + 1-acylglycerophosphocholine (16:1) | cytoplasm | - | TAZ1 | -
MLCL (1-16:1, 2-16:1, 4-18:1):PC (1-18:0, 2-16:1) acyltransferase, mitochondrial membrane | monolysocardiolipin (1-16:1, 2-16:1, 4-18:1) + phosphatidylcholine (1-18:0, 2-16:1) <=> cardiolipin (1-16:1, 2-16:1, 3-16:1, 4-18:1) + 1-acylglycerophosphocholine (18:0) | cytoplasm | - | TAZ1 | -
MLCL (1-16:1, 2-16:1, 4-18:1):PC (1-18:1, 2-16:1) acyltransferase, mitochondrial membrane | monolysocardiolipin (1-16:1, 2-16:1, 4-18:1) + phosphatidylcholine (1-18:1, 2-16:1) <=> cardiolipin (1-16:1, 2-16:1, 3-16:1, 4-18:1) + 1-acylglycerophosphocholine (18:1) | cytoplasm | - | TAZ1 | -
MLCL (2-18:1, 3-16:0, 4-16:1):PC (1-18:1, 2-16:1) acyltransferase, mitochondrial membrane | monolysocardiolipin (2-18:1, 3-16:0, 4-16:1) + phosphatidylcholine (1-18:1, 2-16:1) <=> cardiolipin (1-16:1, 2-18:1, 3-16:0, 4-16:1) + 1-acylglycerophosphocholine (18:1) | cytoplasm | - | TAZ1 | -
MLCL (2-18:1, 3-16:0, 4-16:1):PC (1-16:0, 2-16:1) acyltransferase, mitochondrial membrane | monolysocardiolipin (2-18:1, 3-16:0, 4-16:1) + phosphatidylcholine (1-16:0, 2-16:1) <=> cardiolipin (1-16:1, 2-18:1, 3-16:0, 4-16:1) + 1-acylglycerophosphocholine (16:0) | cytoplasm | - | TAZ1 | -
MLCL (2-18:1, 3-16:0, 4-16:1):PC (1-16:1, 2-16:1) acyltransferase, mitochondrial membrane | monolysocardiolipin (2-18:1, 3-16:0, 4-16:1) + phosphatidylcholine (1-16:1, 2-16:1) <=> cardiolipin (1-16:1, 2-18:1, 3-16:0, 4-16:1) + 1-acylglycerophosphocholine (16:1) | cytoplasm | - | TAZ1 | -
MLCL (2-18:1, 3-16:0, 4-16:1):PC (1-18:0, 2-16:1) acyltransferase, mitochondrial membrane | monolysocardiolipin (2-18:1, 3-16:0, 4-16:1) + phosphatidylcholine (1-18:0, 2-16:1) <=> cardiolipin (1-16:1, 2-18:1, 3-16:0, 4-16:1) + 1-acylglycerophosphocholine (18:0) | cytoplasm | - | TAZ1 | -
MLCL (2-18:1, 3-16:0, 4-16:1):PC (1-18:0, 2-18:1) acyltransferase, mitochondrial membrane | monolysocardiolipin (2-18:1, 3-16:0, 4-16:1) + phosphatidylcholine (1-18:0, 2-18:1) <=> 1-acylglycerophosphocholine (18:0) + cardiolipin (1-18:1, 2-18:1, 3-16:0, 4-16:1) | cytoplasm | - | TAZ1 | -
MLCL (2-18:1, 3-16:1, 4-16:1):PC (1-18:0, 2-16:1) acyltransferase, mitochondrial membrane | monolysocardiolipin (2-18:1, 3-16:1, 4-16:1) + phosphatidylcholine (1-18:0, 2-16:1) <=> cardiolipin (1-16:1, 2-18:1, 3-16:1, 4-16:1) + 1-acylglycerophosphocholine (18:0) | cytoplasm | - | TAZ1 | -
MLCL (2-18:1, 3-16:1, 4-16:1):PC (1-16:0, 2-16:1) acyltransferase, mitochondrial membrane | monolysocardiolipin (2-18:1, 3-16:1, 4-16:1) + phosphatidylcholine (1-16:0, 2-16:1) <=> cardiolipin (1-16:1, 2-18:1, 3-16:1, 4-16:1) + 1-acylglycerophosphocholine (16:0) | cytoplasm | - | TAZ1 | -
MLCL (2-18:1, 3-16:1, 4-16:1):PC (1-16:1, 2-16:1) acyltransferase, mitochondrial membrane | monolysocardiolipin (2-18:1, 3-16:1, 4-16:1) + phosphatidylcholine (1-16:1, 2-16:1) <=> cardiolipin (1-16:1, 2-18:1, 3-16:1, 4-16:1) + 1-acylglycerophosphocholine (16:1) | cytoplasm | - | TAZ1 | -
MLCL (2-18:1, 3-16:1, 4-16:1):PC (1-18:1, 2-16:1) acyltransferase, mitochondrial membrane | monolysocardiolipin (2-18:1, 3-16:1, 4-16:1) + phosphatidylcholine (1-18:1, 2-16:1) <=> cardiolipin (1-16:1, 2-18:1, 3-16:1, 4-16:1) + 1-acylglycerophosphocholine (18:1) | cytoplasm | - | TAZ1 | -
MLCL (1-16:1, 2-18:1, 4-16:1):PC (1-16:0, 2-16:1) acyltransferase, mitochondrial membrane | monolysocardiolipin (1-16:1, 2-18:1, 4-16:1) + phosphatidylcholine (1-16:0, 2-16:1) <=> cardiolipin (1-16:1, 2-18:1, 3-16:1, 4-16:1) + 1-acylglycerophosphocholine (16:0) | cytoplasm | - | TAZ1 | -

Subsystem: Glycerophospholipid metabolism